Pathway: Glycolysis / Gluconeogenesis - Pseudomonas sp. AN-1
KEGG pathway psao00010
Organism: Pseudomonas sp. AN-1 (Prokaryotes > Bacteria > other Gammaproteobacteria > Pseudomonas)
The steps and any description are KEGG's general ones. This genome's genes are matched to them by orthology.
Only part of this genome's gene assignments is listed here.
Class: Metabolism > Carbohydrate metabolism

Glycolysis is the process of converting glucose into pyruvate and generating small amounts of ATP (energy) and NADH (reducing power). It is a central pathway that produces important precursor metabolites: six-carbon compounds of glucose-6P and fructose-6P and three-carbon compounds of glycerone-P, glyceraldehyde-3P, glycerate-3P, phosphoenolpyruvate, and pyruvate. Acetyl-CoA, another important precursor metabolite, is produced by oxidative decarboxylation of pyruvate. When the enzyme genes of this pathway are examined in completely sequenced genomes, the reaction steps of three-carbon compounds from glycerone-P to pyruvate form a conserved core module, which is found in almost all organisms and which sometimes contains operon structures in bacterial genomes. Gluconeogenesis is a synthesis pathway of glucose from noncarbohydrate precursors. It is essentially a reversal of glycolysis with minor variations of alternative paths.

Glycolysis (Embden-Meyerhof pathway), glucose => pyruvate (module M00001, complete in this genome):
1) alpha-D-Glucose => alpha-D-Glucose 6-phosphate. ATP + alpha-D-Glucose <=> ADP + alpha-D-Glucose 6-phosphate (R01786, EC 2.7.1.2). Catalysed by glucokinase: SK095_10825.
2) alpha-D-Glucose 6-phosphate <=> D-Fructose 6-phosphate (R13199, EC 5.3.1.9). Catalysed by glucose-6-phosphate isomerase: pgi (SK095_12465).
3) D-Fructose 6-phosphate => D-Fructose 1,6-bisphosphate. ATP + D-Fructose 6-phosphate <=> ADP + D-Fructose 1,6-bisphosphate (R00756, EC 2.7.1.11). Catalysed by 6-phosphofructokinase 2: SK095_02085.
4) D-Fructose 1,6-bisphosphate <=> Glycerone phosphate + D-Glyceraldehyde 3-phosphate (R01068, EC 4.1.2.13). Catalysed by fructose-bisphosphate aldolase, class II: fba (SK095_17785).
5) Glycerone phosphate <=> D-Glyceraldehyde 3-phosphate. D-Glyceraldehyde 3-phosphate <=> Glycerone phosphate (R01015, EC 5.3.1.1). Catalysed by triosephosphate isomerase (TIM): tpiA (SK095_12540).
6) D-Glyceraldehyde 3-phosphate <=> 3-Phospho-D-glyceroyl phosphate. D-Glyceraldehyde 3-phosphate + Orthophosphate + NAD+ <=> 3-Phospho-D-glyceroyl phosphate + NADH + H+ (R01061, EC 1.2.1.12). Catalysed by glyceraldehyde 3-phosphate dehydrogenase (phosphorylating): SK095_00865.
7) 3-Phospho-D-glyceroyl phosphate <=> 3-Phospho-D-glycerate. ATP + 3-Phospho-D-glycerate <=> ADP + 3-Phospho-D-glyceroyl phosphate (R01512, EC 2.7.2.3). Catalysed by phosphoglycerate kinase: SK095_17780.
8) 3-Phospho-D-glycerate <=> 2-Phospho-D-glycerate. 2-Phospho-D-glycerate <=> 3-Phospho-D-glycerate (R01518, EC 5.4.2.12). Catalysed by 2,3-bisphosphoglycerate-independent phosphoglycerate mutase: gpmI (SK095_17365).
9) 2-Phospho-D-glycerate <=> Phosphoenolpyruvate. 2-Phospho-D-glycerate <=> Phosphoenolpyruvate + H2O (R00658, EC 4.2.1.11). Catalysed by enolase 1/2/3: eno (SK095_00235).
10) Phosphoenolpyruvate => Pyruvate. ATP + Pyruvate <=> ADP + Phosphoenolpyruvate (R00200, EC 2.7.1.40). Catalysed by pyruvate kinase: pyk (SK095_19920).

Gluconeogenesis, oxaloacetate => fructose-6P (module M00003, complete in this genome):
1) Oxaloacetate => Phosphoenolpyruvate. ATP + Oxaloacetate <=> ADP + Phosphoenolpyruvate + CO2 (R00341, EC 4.1.1.49). Catalysed by phosphoenolpyruvate carboxykinase (ATP): SK095_17720.
2) Phosphoenolpyruvate <=> 2-Phospho-D-glycerate. Reaction R00658 (eno), as in step 9 of module M00001.
3) 2-Phospho-D-glycerate <=> 3-Phospho-D-glycerate. Reaction R01518 (gpmI), as in step 8 of module M00001.
4) 3-Phospho-D-glycerate <=> 3-Phospho-D-glyceroyl phosphate. Reaction R01512 (SK095_17780), as in step 7 of module M00001.
5) 3-Phospho-D-glyceroyl phosphate <=> D-Glyceraldehyde 3-phosphate. Reaction R01061 (SK095_00865), as in step 6 of module M00001.
6) D-Glyceraldehyde 3-phosphate <=> Glycerone phosphate. Reaction R01015 (tpiA), as in step 5 of module M00001.
7) Glycerone phosphate + D-Glyceraldehyde 3-phosphate <=> D-Fructose 1,6-bisphosphate. Reaction R01068 (fba), as in step 4 of module M00001.
8) D-Fructose 1,6-bisphosphate => D-Fructose 6-phosphate. D-Fructose 1,6-bisphosphate + H2O <=> D-Fructose 6-phosphate + Orthophosphate (R00762, EC 3.1.3.11). Catalysed by fructose-1,6-bisphosphatase I: SK095_18170.

Pyruvate oxidation, pyruvate => acetyl-CoA (module M00307, complete in this genome):
1) Pyruvate + Thiamin diphosphate => 2-(alpha-Hydroxyethyl)thiamine diphosphate. Pyruvate + Thiamin diphosphate <=> 2-(alpha-Hydroxyethyl)thiamine diphosphate + CO2 (R00014, EC 1.2.4.1). Catalysed by pyruvate dehydrogenase E1 component: aceE (SK095_18465).
2) 2-(alpha-Hydroxyethyl)thiamine diphosphate + Enzyme N6-(lipoyl)lysine <=> [Dihydrolipoyllysine-residue acetyltransferase] S-acetyldihydrolipoyllysine + Thiamin diphosphate (R03270, EC 1.2.4.1). Catalysed by pyruvate dehydrogenase E1 component: aceE.
3) [Dihydrolipoyllysine-residue acetyltransferase] S-acetyldihydrolipoyllysine <=> Acetyl-CoA + Enzyme N6-(dihydrolipoyl)lysine. Acetyl-CoA + Enzyme N6-(dihydrolipoyl)lysine <=> CoA + [Dihydrolipoyllysine-residue acetyltransferase] S-acetyldihydrolipoyllysine (R02569, EC 2.3.1.12). Catalysed by pyruvate dehydrogenase E2 component (dihydrolipoyllysine-residue acetyltransferase): aceF (SK095_18460), SK095_20070.
Alternative to steps 1-3: Pyruvate => Acetyl-CoA. Pyruvate + CoA + NAD+ <=> Acetyl-CoA + CO2 + NADH + H+ (R00209, EC 1.2.1.104). Catalysed by pyruvate dehydrogenase E1 component: aceE; dihydrolipoyl dehydrogenase: lpdA (SK095_01825); pyruvate dehydrogenase E2 component (dihydrolipoyllysine-residue acetyltransferase): aceF, SK095_20070.
4) Enzyme N6-(dihydrolipoyl)lysine <=> Enzyme N6-(lipoyl)lysine. Enzyme N6-(dihydrolipoyl)lysine + NAD+ <=> Enzyme N6-(lipoyl)lysine + NADH + H+ (R07618, EC 1.8.1.4). Catalysed by dihydrolipoyl dehydrogenase: lpdA.

Further reactions:
beta-D-Glucose => beta-D-Glucose 6-phosphate. ATP + beta-D-Glucose <=> ADP + beta-D-Glucose 6-phosphate (R01600, EC 2.7.1.2). Catalysed by glucokinase: SK095_10825.
alpha-D-Glucose 6-phosphate <=> beta-D-Glucose 6-phosphate (R02739, EC 5.1.3.15, 5.3.1.9). Catalysed by glucose-6-phosphate 1-epimerase: SK095_15305; glucose-6-phosphate isomerase: pgi.
alpha-D-Glucose 6-phosphate <=> beta-D-Fructose 6-phosphate (R02740, EC 5.3.1.9). Catalysed by glucose-6-phosphate isomerase: pgi.
Pyruvate <=> Phosphoenolpyruvate. ATP + Pyruvate + H2O <=> AMP + Phosphoenolpyruvate + Orthophosphate (R00199, EC 2.7.9.2). Catalysed by pyruvate, water dikinase: ppsA (SK095_08020).
Acetate => Acetyl-CoA. ATP + Acetate + CoA <=> AMP + Diphosphate + Acetyl-CoA (R00235, EC 6.2.1.1). Catalysed by acetyl-CoA synthetase: acs (SK095_12470).
Acetaldehyde <=> Acetate. Acetaldehyde + NAD+ + H2O <=> Acetate + NADH + H+ (R00710, EC 1.2.1.3). Catalysed by alcohol / (R,R)-butanediol / aldehyde dehydrogenase: SK095_09240.
Acetaldehyde <=> Acetate. Acetaldehyde + NADP+ + H2O <=> Acetate + NADPH + H+ (R00711, EC 1.2.1.-). Catalysed by aldehyde dehydrogenase: SK095_11330.
Ethanol <=> Acetaldehyde. Ethanol + NAD+ <=> Acetaldehyde + NADH + H+ (R00754, EC 1.1.1.1). Catalysed by S-(hydroxymethyl)glutathione dehydrogenase / alcohol dehydrogenase: SK095_00390; alcohol dehydrogenase, propanol-preferring: adhP (SK095_20485); alcohol / (R,R)-butanediol / aldehyde dehydrogenase: SK095_09240.
D-Glucose 1-phosphate <=> alpha-D-Glucose 6-phosphate (R00959, EC 5.4.2.2). Catalysed by phosphomannomutase / phosphoglucomutase: SK095_15640.
Ethanol <=> Acetaldehyde. Ethanol + 2 Ferricytochrome c <=> 2 Ferrocytochrome c + Acetaldehyde + 2 H+ (R05198, EC 1.1.2.8). Catalysed by alcohol dehydrogenase (cytochrome c): SK095_11340, exaA (SK095_11375).

Modules complete in this genome:
Glycolysis, core module involving three-carbon compounds (M00002)
Gluconeogenesis, oxaloacetate => fructose-6P (M00003)
Glycolysis (Embden-Meyerhof pathway), glucose => pyruvate (M00001)
Pyruvate oxidation, pyruvate => acetyl-CoA (M00307)
